Cardiolipin Biosynthesis CL(a-13:0/i-22:0/18:2(9Z,11Z)/i-18:0) (SMP0048490, PW049397)

Organism: Homo sapiens
Category: Disease

Reactions and transport
1. NADH + Dihydroxyacetone phosphate + Hydrogen Ion => NAD + Glycerol 3-phosphate; catalyst: Glycerol-3-phosphate dehydrogenase [NAD(+)], cytoplasmic (GPD1)
2. Anteisotridecanoyl-CoA + Glycerol 3-phosphate => Coenzyme A + LPA(a-13:0/0:0); catalyst: Glycerol-3-phosphate acyltransferase 1, mitochondrial (GPAM)
3. LPA(a-13:0/0:0) + Isodocosanoyl-CoA => Coenzyme A + PA(a-13:0/i-22:0); catalyst: 1-acyl-sn-glycerol-3-phosphate acyltransferase epsilon (AGPAT5)
4. Cytidine triphosphate + PA(a-13:0/i-22:0) => CDP-DG(a-13:0/i-22:0) + Pyrophosphate; catalyst: Phosphatidate cytidylyltransferase 2 (CDS2); EC 2.7.7.41
5. CDP-DG(a-13:0/i-22:0) + Glycerol 3-phosphate => PGP(a-13:0/i-22:0) + Cytidine monophosphate; catalyst: CDP-diacylglycerol--glycerol-3-phosphate 3-phosphatidyltransferase, mitochondrial (PGS1); EC 2.7.8.5
6. PGP(a-13:0/i-22:0) + Water => PG(a-13:0/i-22:0) + Phosphate; catalyst: Phosphatidylglycerophosphatase and protein-tyrosine phosphatase 1 (PTPMT1)
7. PG(a-13:0/i-22:0) + CDP-DG(18:2(9Z,11Z)/i-18:0) => Cytidine monophosphate + CL(a-13:0/i-22:0/18:2(9Z,11Z)/i-18:0); catalyst: Cardiolipin synthase (CRLS1)

Linked pathways
Glycolysis via Dihydroxyacetone phosphate

Proteins
Phosphatidate cytidylyltransferase 2 (CDS2, O95674); Cardiolipin synthase (CRLS1, Q9UJA2); CDP-diacylglycerol--glycerol-3-phosphate 3-phosphatidyltransferase, mitochondrial (PGS1, Q32NB8); Glycerol-3-phosphate acyltransferase 1, mitochondrial (GPAM, Q9HCL2); Glycerol-3-phosphate dehydrogenase [NAD(+)], cytoplasmic (GPD1, P21695); Phosphatidylglycerophosphatase and protein-tyrosine phosphatase 1 (PTPMT1, Q8WUK0); 1-acyl-sn-glycerol-3-phosphate acyltransferase epsilon (AGPAT5, Q9NUQ2)

Metabolites
Anteisotridecanoyl-CoA; CDP-DG(18:2(9Z,11Z)/i-18:0); CDP-DG(a-13:0/i-22:0); CL(a-13:0/i-22:0/18:2(9Z,11Z)/i-18:0); Coenzyme A; Cytidine monophosphate; Cytidine triphosphate; Dihydroxyacetone phosphate; Glycerol 3-phosphate; Hydrogen Ion; Isodocosanoyl-CoA; LPA(a-13:0/0:0); NAD; NADH; PA(a-13:0/i-22:0); PG(a-13:0/i-22:0); PGP(a-13:0/i-22:0); Phosphate; Pyrophosphate; Water

Summary
Cardiolipin (CL) is an important component of the inner mitochondrial membrane where it constitutes about 20% of the total lipid composition. It is essential for the optimal function of numerous enzymes that are involved in mitochondrial energy metabolism. (Wikipedia) Cardiolipin biosynthesis occurs mainly in the mitochondria, but there also exists an alternative synthesis route for CDP-diacylglycerol that takes place in the endoplasmic reticulum. This second route may supplement this pathway. All membrane-localized enzymes are coloured dark green in the image. First, dihydroxyacetone phosphate (or glycerone phosphate) from glycolysis is used by the cytosolic enzyme glycerol-3-phosphate dehydrogenase [NAD(+)] to synthesize sn-glycerol 3-phosphate. Second, the mitochondrial outer membrane enzyme glycerol-3-phosphate acyltransferase esterifies an acyl-group to the sn-1 position of sn-glycerol 3-phosphate to form 1-acyl-sn-glycerol 3-phosphate (lysophosphatidic acid or LPA). Third, the enzyme 1-acyl-sn-glycerol-3-phosphate acyltransferase converts LPA into phosphatidic acid (PA or 1,2-diacyl-sn-glycerol 3-phosphate) by esterifying an acyl-group to the sn-2 position of the glycerol backbone. PA is then transferred to the inner mitochondrial membrane to continue cardiolipin synthesis. Fourth, magnesium-dependent phosphatidate cytidylyltransferase catalyzes the conversion of PA into CDP-diacylglycerol. Fifth, CDP-diacylglycerol--glycerol-3-phosphate 3-phosphatidyltransferase synthesizes phosphatidylglycerophosphate (PGP). Sixth, phosphatidylglycerophosphatase and protein-tyrosine phosphatase dephosphorylates PGP to form phosphatidylglycerol (PG). Last, cardiolipin synthase catalyzes the synthesis of cardiolipin by transferring a phosphatidyl group from a second CDP-diacylglycerol to PG. It requires a divalent metal cation cofactor. Newly synthesized cardiolipins undergo remodeling, a process carried out by the enzyme tafazzin. A mutated tafazzin gene disrupts this post-synthetic remodeling and causes Barth syndrome (BTHS), an X-linked human disease (PMID: 16973164). BTHS patients seem to lack acyl specificity and consequently, many potential cardiolipin species can exist (PMID: 16226238).

References
PMID 16678169, PMID 21173190, PMID 22409430, PMID 18238778, PMID 16460752, PMID 24549054, PMID 7772607, PMID 14702039, PMID 17974005